Cardiolipin Biosynthesis CL(i-14:0/i-14:0/i-15:0/a-17:0) (SMP0062457, PW063409)

Organism: Homo sapiens
Category: Disease

Summary:
Cardiolipin (CL) is an important component of the inner mitochondrial membrane where it constitutes about 20% of the total lipid composition. It is essential for the optimal function of numerous enzymes that are involved in mitochondrial energy metabolism. (Wikipedia) Cardiolipin biosynthesis occurs mainly in the mitochondria, but there also exists an alternative synthesis route for CDP-diacylglycerol that takes place in the endoplasmic reticulum. This second route may supplement this pathway. All membrane-localized enzymes are coloured dark green in the image. First, dihydroxyacetone phosphate (or glycerone phosphate) from glycolysis is used by the cytosolic enzyme glycerol-3-phosphate dehydrogenase [NAD(+)] to synthesize sn-glycerol 3-phosphate. Second, the mitochondrial outer membrane enzyme glycerol-3-phosphate acyltransferase esterifies an acyl-group to the sn-1 position of sn-glycerol 3-phosphate to form 1-acyl-sn-glycerol 3-phosphate (lysophosphatidic acid or LPA). Third, the enzyme 1-acyl-sn-glycerol-3-phosphate acyltransferase converts LPA into phosphatidic acid (PA or 1,2-diacyl-sn-glycerol 3-phosphate) by esterifying an acyl-group to the sn-2 position of the glycerol backbone. PA is then transferred to the inner mitochondrial membrane to continue cardiolipin synthesis. Fourth, magnesium-dependent phosphatidate cytidylyltransferase catalyzes the conversion of PA into CDP-diacylglycerol. Fifth, CDP-diacylglycerol--glycerol-3-phosphate 3-phosphatidyltransferase synthesizes phosphatidylglycerophosphate (PGP). Sixth, phosphatidylglycerophosphatase and protein-tyrosine phosphatase dephosphorylates PGP to form phosphatidylglycerol (PG). Last, cardiolipin synthase catalyzes the synthesis of cardiolipin by transferring a phosphatidyl group from a second CDP-diacylglycerol to PG. It requires a divalent metal cation cofactor. Newly synthesized cardiolipins undergo remodeling, a process carried out by the enzyme tafazzin. A mutated tafazzin gene disrupts this post-synthetic remodeling and causes Barth syndrome (BTHS), an X-linked human disease (PMID: 16973164). BTHS patients seem to lack acyl specificity and consequently, many potential cardiolipin species can exist (PMID: 16226238).

Reactions and transport:
1. NADH + Dihydroxyacetone phosphate + Hydrogen Ion => NAD + Glycerol 3-phosphate; catalyst: Glycerol-3-phosphate dehydrogenase [NAD(+)], cytoplasmic (GPD1)
2. Isotetradecanoyl-CoA + Glycerol 3-phosphate => Coenzyme A + LPA(i-14:0/0:0); catalyst: Glycerol-3-phosphate acyltransferase 1, mitochondrial (GPAM)
3. LPA(i-14:0/0:0) + Isotetradecanoyl-CoA => Coenzyme A + PA(i-14:0/i-14:0); catalyst: 1-acyl-sn-glycerol-3-phosphate acyltransferase epsilon (AGPAT5)
4. PA(i-14:0/i-14:0) + Cytidine triphosphate => CDP-DG(i-14:0/i-14:0) + Pyrophosphate; catalyst: Phosphatidate cytidylyltransferase 2 (CDS2); EC 2.7.7.41
5. CDP-DG(i-14:0/i-14:0) + Glycerol 3-phosphate => Cytidine monophosphate + PGP(i-14:0/i-14:0); catalyst: CDP-diacylglycerol--glycerol-3-phosphate 3-phosphatidyltransferase, mitochondrial (PGS1); EC 2.7.8.5
6. PGP(i-14:0/i-14:0) + Water => PG(i-14:0/i-14:0) + Phosphate; catalyst: Phosphatidylglycerophosphatase and protein-tyrosine phosphatase 1 (PTPMT1)
7. PG(i-14:0/i-14:0) + CDP-DG(i-15:0/a-17:0) => Cytidine monophosphate + CL(i-14:0/i-14:0/i-15:0/a-17:0); catalyst: Cardiolipin synthase (CRLS1)

Linked pathways:
Glycolysis via Dihydroxyacetone phosphate

Proteins:
Phosphatidate cytidylyltransferase 2 (CDS2, O95674); Cardiolipin synthase (CRLS1, Q9UJA2); CDP-diacylglycerol--glycerol-3-phosphate 3-phosphatidyltransferase, mitochondrial (PGS1, Q32NB8); Glycerol-3-phosphate acyltransferase 1, mitochondrial (GPAM, Q9HCL2); Glycerol-3-phosphate dehydrogenase [NAD(+)], cytoplasmic (GPD1, P21695); Phosphatidylglycerophosphatase and protein-tyrosine phosphatase 1 (PTPMT1, Q8WUK0); 1-acyl-sn-glycerol-3-phosphate acyltransferase epsilon (AGPAT5, Q9NUQ2)

Metabolites:
CDP-DG(i-14:0/i-14:0); CDP-DG(i-15:0/a-17:0); CL(i-14:0/i-14:0/i-15:0/a-17:0); Coenzyme A; Cytidine monophosphate; Cytidine triphosphate; Dihydroxyacetone phosphate; Glycerol 3-phosphate; Hydrogen Ion; Isotetradecanoyl-CoA; LPA(i-14:0/0:0); NAD; NADH; PA(i-14:0/i-14:0); PG(i-14:0/i-14:0); PGP(i-14:0/i-14:0); Phosphate; Pyrophosphate; Water

References:
PMID 16678169, PMID 21173190, PMID 22409430, PMID 18238778, PMID 16460752, PMID 24549054, PMID 7772607, PMID 14702039, PMID 17974005